Path2Models BMID000000140815: Valine, leucine and isoleucine biosynthesis
Organism: Haemophilus influenzae (strain 86-028NP)
24 reactions and 22 genes.
The model assigns no subsystems; reactions are grouped by the KEGG pathway of their KEGG reaction, so a group may be only a fragment of its pathway. Arrows are two-way because the pipeline did not curate directions.

reaction | equation | compartment | EC | gene rule | PMID
R03898 | H2O + citraconate(2-) ⇌ D-erythro-3-methylmalate(2-) | intracellular | 4.2.1.35 | NTHI1162 or NTHI1163 | -
(2R,3S)-3-methylmalate:NAD+ oxidoreductase | NADH(2-) + CO(2) + 2-oxobutanoate ⇌ D-erythro-3-methylmalate(2-) + NAD(+) | intracellular | 1.1.1.85, 1.1.1.n5 | NTHI1161 | -
3-Isopropylmalate:NAD+ oxidoreductase | H(+) + NADH(2-) + (2S)-2-isopropyl-3-oxosuccinate(2-) ⇌ NAD(+) + (2R,3S)-3-isopropylmalate(2-) | intracellular | 1.1.1.85 | NTHI1161 or MetaCyc_GJ89_1101_MONOMER | -
3-Isopropylmalate hydro-lyase | (2R,3S)-3-isopropylmalate(2-) ⇌ 2-isopropylmaleate(2-) + H2O | intracellular | 4.2.1.33 | NTHI1162 or NTHI1163 or MetaCyc_GJ89_1102_MONOMER or MetaCyc_GJ89_1103_MONOMER | -
2-Isopropylmalate hydro-lyase | (2S)-2-isopropylmalate(2-) ⇌ 2-isopropylmaleate(2-) + H2O | intracellular | 4.2.1.33 | NTHI1162 or NTHI1163 or MetaCyc_GJ89_1102_MONOMER or MetaCyc_GJ89_1103_MONOMER | -
L-leucine:NAD+ oxidoreductase (deaminating) | H(+) + NADH(2-) + NH4(+) + 4-methyl-2-oxopentanoate ⇌ L-leucine zwitterion + H2O + NAD(+) | intracellular | 1.4.1.9 | NTHI1364 | -
L-Leucine:2-oxoglutarate aminotransferase | 4-methyl-2-oxopentanoate + L-glutamate ⇌ L-leucine zwitterion + 2-oxoglutarate | intracellular | 2.6.1.42, 2.6.1.6, 2.6.1.67 | NTHI1364 or MetaCyc_GJ89_1271_MONOMER | -
L-Valine:2-oxoglutarate aminotransferase | 3-methyl-2-oxobutanoate + L-glutamate ⇌ L-valine zwitterion + 2-oxoglutarate | intracellular | 2.6.1.42, 2.6.1.6 | NTHI1364 or NTHI0395 or MetaCyc_GJ89_1271_MONOMER | -
L-Isoleucine:2-oxoglutarate aminotransferase | 2-oxoglutarate + L-isoleucine zwitterion ⇌ (S)-3-methyl-2-oxovalerate + L-glutamate | intracellular | 2.6.1.42, 2.6.1.67 | NTHI1364 or MetaCyc_GJ89_1271_MONOMER | -
(R)-2,3-Dihydroxy-3-methylpentanoate hydro-lyase | H2O + (S)-3-methyl-2-oxovalerate ⇌ (2R,3R)-2,3-dihydroxy-3-methylpentanoate | intracellular | 4.2.1.9 | NTHI0895 or MetaCyc_GJ89_860_MONOMER | -
(R)-2,3-Dihydroxy-3-methylpentanoate:NADP+ oxidoreductase (isomerizing) | H(+) + (R)-3-hydroxy-3-methyl-2-oxopentanoate + NADPH ⇌ (2R,3R)-2,3-dihydroxy-3-methylpentanoate + NADP(+) | intracellular | 1.1.1.86 | NTHI0804 | -
(R)-2,3-Dihydroxy-3-methylbutanoate:NADP+ oxidoreductase (isomerizing) | H(+) + 3-hydroxy-3-methyl-2-oxobutanoate + NADPH ⇌ NADP(+) + 2,3-dihydroxy-3-methylbutanoate | intracellular | 1.1.1.86 | NTHI0804 | -
2,3-Dihydroxy-3-methylbutanoate hydro-lyase | 2,3-dihydroxy-3-methylbutanoate ⇌ H2O + 3-methyl-2-oxobutanoate | intracellular | 4.2.1.9 | NTHI0895 or MetaCyc_GJ89_860_MONOMER | -
acetyl-CoA:3-methyl-2-oxobutanoate C-acetyltransferase (thioester-hydrolysing, carboxymethyl-forming) | H2O + acetyl-CoA(4-) + 3-methyl-2-oxobutanoate ⇌ H(+) + CoA + (2S)-2-isopropylmalate(2-) | intracellular | 2.3.3.13, 4.1.3.12 | NTHI1160 or MetaCyc_GJ89_1100_MONOMER | -
L-Valine:pyruvate aminotransferase | 3-methyl-2-oxobutanoate + L-alanine zwitterion ⇌ L-valine zwitterion + pyruvate | intracellular | 2.6.1.66 | NTHI0395 or NTHI1364 | -
pyruvate:2-oxobutanoate acetaldehydetransferase (decarboxylating) | H(+) + 2-oxobutanoate + pyruvate ⇌ (S)-2-hydroxy-2-ethyl-3-oxobutanoate + CO(2) | intracellular | 2.2.1.6, 4.1.3.18 | NTHI0894 or NTHI1468 or NTHI1469 or MetaCyc_GJ89_859_MONOMER or MetaCyc_GJ89_1368_MONOMER or MetaCyc_GJ89_1369_MONOMER | -
(S)-2-Aceto-2-hydroxybutanoate:NADP+ oxidoreductase (isomerizing) | (S)-2-hydroxy-2-ethyl-3-oxobutanoate ⇌ (R)-3-hydroxy-3-methyl-2-oxopentanoate | intracellular | 1.1.1.86, 5.4.99.3 | NTHI0804 | -
pyruvate:pyruvate acetaldehydetransferase (decarboxylating) | H(+) + 2 pyruvate ⇌ CO(2) + 2-acetyllactate | intracellular | 2.2.1.6, 4.1.3.18 | NTHI0894 or NTHI1468 or NTHI1469 or MetaCyc_GJ89_859_MONOMER or MetaCyc_GJ89_1368_MONOMER or MetaCyc_GJ89_1369_MONOMER | -
2-Acetolactate methylmutase | 3-hydroxy-3-methyl-2-oxobutanoate ⇌ 2-acetyllactate | intracellular | 1.1.1.86, 5.4.99.3 | NTHI0804 | -
R01652 | H(+) + (2S)-2-isopropyl-3-oxosuccinate(2-) ⇌ CO(2) + 4-methyl-2-oxopentanoate | intracellular | 1.1.1.85 | NTHI1161 | -
L-Valine:NAD+ oxidoreductase(deaminating) | H(+) + NADH(2-) + NH4(+) + 3-methyl-2-oxobutanoate ⇌ L-valine zwitterion + H2O + NAD(+) | intracellular | 1.4.1.23, 1.4.1.9 | NTHI0395 or NTHI1364 | -
L-Isoleucine:NAD+ oxidoreductase(deaminating) | H2O + L-isoleucine zwitterion + NAD(+) ⇌ H(+) + NADH(2-) + NH4(+) + (S)-3-methyl-2-oxovalerate | intracellular | 1.4.1.9 | NTHI1364 | -
L-threonine ammonia-lyase (2-oxobutanoate-forming) | NH4(+) + 2-oxobutanoate ⇌ L-threonine zwitterion | intracellular | 4.3.1.19 | NTHI0896 or MetaCyc_GJ89_861_MONOMER | -
(R)-2-Methylmalate hydro-lyase | H2O + citraconate(2-) ⇌ D-citramalate(2-) | intracellular | 4.2.1.35 | NTHI1162 or NTHI1163 | -

Genes: NTHI0896, MetaCyc_GJ89_861_MONOMER, NTHI1364, NTHI0395, MetaCyc_GJ89_1271_MONOMER, NTHI1162, NTHI1163, NTHI1161, NTHI0804, MetaCyc_GJ89_1102_MONOMER, MetaCyc_GJ89_1103_MONOMER, MetaCyc_GJ89_1101_MONOMER, NTHI1160, MetaCyc_GJ89_1100_MONOMER, NTHI0895, MetaCyc_GJ89_860_MONOMER, NTHI0894, NTHI1468, NTHI1469, MetaCyc_GJ89_859_MONOMER, MetaCyc_GJ89_1368_MONOMER, MetaCyc_GJ89_1369_MONOMER